One subsystem of blankName (saracardoso/Metabolic_Models), a genome-scale metabolic model of Homo sapiens: 21 reactions and 14 genes.

1. MAR03218, EC 1.3.8.7, 1.3.8.8, 1.3.8.9, 1.3.99.-
   (13Z)-docosenoyl-CoA + FAD → FADH2 + trans,cis-2,13-docosadienoyl-CoA  (mitochondria)
   Genes: ACADVL or ACADL or ACADM or ACAD9

2. MAR03219, EC 4.2.1.17
   H2O + trans,cis-2,13-docosadienoyl-CoA → 3(S)-hydroxy-13-cis-docosenoyl-CoA  (mitochondria)
   Genes: HADHA and EHHADH and ECHS1

3. MAR03220, EC 1.1.1.35, 1.1.1.211
   3(S)-hydroxy-13-cis-docosenoyl-CoA + NAD+ → 3-oxo-13cis-docosenoyl-CoA + H+ + NADH  (mitochondria)
   Genes: HSD17B10 and HADHA and HADH

4. MAR03221, EC 2.3.1.16, 1.1.1.211
   3-oxo-13cis-docosenoyl-CoA + CoA → (11Z)-eicosenoyl-CoA + acetyl-CoA  (mitochondria)
   Genes: HADHA and HADHB and ACAA2

5. MAR03222, EC 1.3.8.7, 1.3.8.8, 1.3.8.9, 1.3.99.-
   (11Z)-eicosenoyl-CoA + FAD → FADH2 + trans,cis-2,11-eicosadienoyl-CoA  (mitochondria)
   Genes: ACADVL or ACADL or ACADM or ACAD9

6. MAR03223, EC 4.2.1.17
   H2O + trans,cis-2,11-eicosadienoyl-CoA → 3(S)-hydroxy-11-cis-eicosenoyl-CoA  (mitochondria)
   Genes: HADHA and EHHADH and ECHS1

7. MAR03224, EC 1.1.1.35, 1.1.1.211
   3(S)-hydroxy-11-cis-eicosenoyl-CoA + NAD+ → 3-oxo-11-cis-eicosenoyl-CoA + H+ + NADH  (mitochondria)
   Genes: HSD17B10 and HADHA and HADH

8. MAR03225, EC 2.3.1.16, 1.1.1.211
   3-oxo-11-cis-eicosenoyl-CoA + CoA → acetyl-CoA + oleoyl-CoA  (mitochondria)
   Genes: HADHA and HADHB and ACAA2

9. MAR03226, EC 1.3.8.7, 1.3.8.8, 1.3.8.9, 1.3.99.-
   FAD + oleoyl-CoA → FADH2 + trans,cis-octadeca-2,9-dienoyl-CoA  (mitochondria)
   Genes: ACADVL or ACADL or ACADM or ACAD9

10. MAR03227, EC 4.2.1.17
   H2O + trans,cis-octadeca-2,9-dienoyl-CoA → (S)-3-hydroxyoleyleoyl-CoA  (mitochondria)
   Genes: HADHA and EHHADH and ECHS1

11. MAR03228, EC 1.1.1.35, 1.1.1.211
   (S)-3-hydroxyoleyleoyl-CoA + NAD+ → 3-oxooleoyl-CoA + H+ + NADH  (mitochondria)
   Genes: HSD17B10 and HADHA and HADH

12. MAR03229, EC 2.3.1.16, 1.1.1.211
   3-oxooleoyl-CoA + CoA → 7-hexadecenoyl-CoA + acetyl-CoA  (mitochondria)
   Genes: HADHA and HADHB and ACAA2 Closed in the default model.

13. MAR03230, EC 1.3.8.7, 1.3.8.8, 1.3.8.9, 1.3.99.-
   7-hexadecenoyl-CoA + FAD → FADH2 + trans,cis-hexadeca-2,7-dienoyl-CoA  (mitochondria)
   Genes: ACADVL or ACADL or ACADM or ACAD9
   Evidence: PMID 1047780, 8973539, 11135616

14. MAR03231, EC 4.2.1.17
   H2O + trans,cis-hexadeca-2,7-dienoyl-CoA → (S)-3-hydroxy-7-hexadecenoyl-CoA  (mitochondria)
   Genes: HADHA and EHHADH and ECHS1
   Evidence: PMID 9920399, 10407780, 9568246, 7923814

15. MAR03232, EC 1.1.1.35, 1.1.1.211
   (S)-3-hydroxy-7-hexadecenoyl-CoA + NAD+ → 3-oxo-7-hexadecenoyl-CoA + H+ + NADH  (mitochondria)
   Genes: HSD17B10 and HADHA and HADH
   Evidence: PMID 7923814, 8319713, 11427448, 9920399

16. MAR03233, EC 2.3.1.16, 1.1.1.211
   3-oxo-7-hexadecenoyl-CoA + CoA → 5-tetradecenoyl-CoA + acetyl-CoA  (mitochondria)
   Genes: HADHA and HADHB and ACAA2
   Evidence: PMID 7923814, 9920399, 9568246

17. MAR03234, EC 1.3.8.7, 1.3.8.8, 1.3.8.9, 1.3.99.-
   5-tetradecenoyl-CoA + FAD → FADH2 + trans,cis-myristo-2,5-dienoyl-CoA  (mitochondria)
   Genes: ACADVL or ACADL or ACADM or ACAD9
   Evidence: PMID 1047780, 8973539, 11135616

18. MAR03235, EC 4.2.1.17
   H2O + trans,cis-myristo-2,5-dienoyl-CoA → cis-(3S)-hydroxytetradec-5-enoyl-CoA  (mitochondria)
   Genes: HADHA and EHHADH and ECHS1
   Evidence: PMID 9568246, 7923814, 9920399, 10407780

19. MAR03236, EC 1.1.1.35, 1.1.1.211
   cis-(3S)-hydroxytetradec-5-enoyl-CoA + NAD+ → 3-oxomyrist-5-enoyl-CoA + H+ + NADH  (mitochondria)
   Genes: HSD17B10 and HADHA and HADH
   Evidence: PMID 8319713, 11427448, 9920399, 7923814

20. MAR03237, EC 2.3.1.16, 1.1.1.211
   3-oxomyrist-5-enoyl-CoA + CoA → (3Z)-dodecenoyl-CoA + acetyl-CoA  (mitochondria)
   Genes: HADHA and HADHB and ACAA2
   Evidence: PMID 9920399, 9568246, 7923814

21. MAR03239, EC 5.3.3.8, 5.3.3.-
   (2E)-dodecenoyl-CoA ⇌ (3Z)-dodecenoyl-CoA  (mitochondria)
   Genes: ECH1 or ECI1 or ECI2
   Evidence: PMID 8486162
   Rhea 23719, 23716; KEGG R04100; MetaNetX MNXR97183

Subsystem: Beta oxidation of unsaturated fatty acids (n-9) (mitochondrial)